1002367.3 (emmamglass/ProbioticsAndWomensHealth): One carbon pool by folate
Organism: Leyella stercorea DSM 18206
17 reactions and 11 genes.
The model file names no subsystems; reactions are grouped by the subsystem or pathway that their identifiers have in BiGG, VMH, KEGG or MetaCyc, so a group may be only a fragment of its pathway.
Gene identifiers with a prefix, such as peo:AS203_07175, appear to be sequence matches in KEGG and can belong to other species.

reaction | equation | compartment | EC | gene rule | PMID
RXN-6321 | 5-Formyltetrahydrofolate + H+ → H2O + 5-10-Methenyltetrahydrofolate | cytosol | 2.1.2.10 | peo:AS203_07175 | -
N2-Formyl-N1-(5-phospho-D-ribosyl)glycinamide formyltransferase | N-Formyl-GAR + 2 H+ + Tetrahydrofolate ⇌ 5-10-Methenyltetrahydrofolate + GAR + H2O | cytosol | 2.1.2.2 | pru:PRU_0175 | -
Methenyltetrahydrofolate Cyclohydrolase | H+ + 10-Formyltetrahydrofolate ⇌ H2O + 5-10-Methenyltetrahydrofolate | cytosol | 3.5.4.9 | poc:NCTC13071_01275 | -
Methylenetetrahydrofolate Dehydrogenase (Nadp+) | NADPH + 5-10-Methenyltetrahydrofolate ⇌ NADP + 5-10-Methylenetetrahydrofolate | cytosol | 1.5.1.5 | poc:NCTC13071_01275 | -
5-Methyltetrahydrofolate:Nad+ Oxidoreductase | NADH + H+ + 5-10-Methylenetetrahydrofolate ⇌ NAD + 5-Methyltetrahydrofolate | cytosol | 1.5.1.20 | pru:PRU_1700 | -
5,10-methylenetetrahydrofolate reductase (FADH)-(NADP) | NADPH + H+ + 5-10-Methylenetetrahydrofolate ⇌ NADP + 5-Methyltetrahydrofolate | cytosol | 1.5.1.20 | pru:PRU_1700 | -
5-Formiminotetrahydrofolate ammonia-lyase (cyclizing) | 5-Formiminotetrahydrofolate + 2 H+ ⇌ NH3 + 5-10-Methenyltetrahydrofolate | cytosol | 4.3.1.4 | pje:CRM71_10935 | -
5-Formyltetrahydrofolate:L-glutamate N-formiminotransferase | L-Glutamate + 5-Formyltetrahydrofolate → N-Formyl-L-glutamate + H+ + Tetrahydrofolate | cytosol | 2.1.2.5 | pje:CRM71_10935 | -
Formate--Tetrahydrofolate Ligase | Formate + ATP + Tetrahydrofolate ⇌ 10-Formyltetrahydrofolate + ADP + Phosphate | cytosol | 6.3.4.3 | bsa:Bacsa_0678 | -
10-Formyltetrahydrofolate:L-methionyl-tRNA N-formyltransferase | L-Methionyl-tRNA + 10-Formyltetrahydrofolate ⇌ N-Formylmethionyl-tRNA + H+ + Tetrahydrofolate | cytosol | 2.1.2.9 | srb:P148_SR1C001G0826 or thef:E1B22_08265 or poc:NCTC13071_01923 | -
5,6,7,8-Tetrahydrofolate:Nadp+ Oxidoreductase | Folate + 2 NADPH + 2 H+ ⇌ 2 NADP + Tetrahydrofolate | cytosol | 1.5.1.3 | pru:PRU_1279 | -
5,6,7,8-tetrahydrofolate:NADP+ oxidoreductase | NADP + Tetrahydrofolate ⇌ NADPH + H+ + Dihydrofolate | cytosol | 1.5.1.3 | pru:PRU_1279 | -
Dihydrofolate:NAD+ oxidoreductase | NAD + Dihydrofolate ⇌ NADH + H+ + Folate | cytosol | 1.5.1.3 | pru:PRU_1279 | -
5,6,7,8-Tetrahydrofolate:NAD+ oxidoreductase | 2 NAD + Tetrahydrofolate ⇌ 2 NADH + 2 H+ + Folate | cytosol | 1.5.1.3 | pru:PRU_1279 | -
Dihydrofolate:NADP+ oxidoreductase | NADP + Dihydrofolate ⇌ NADPH + H+ + Folate | cytosol | 1.5.1.3 | pru:PRU_1279 | -
5,6,7,8-Tetrahydrofolate:NAD+ oxidoreductase | NADH + H+ + Dihydrofolate ⇌ NAD + Tetrahydrofolate | cytosol | 1.5.1.3 | pru:PRU_1279 | -
5-Formyltetrahydrofolate Cyclo-Ligase | ATP + 5-Formyltetrahydrofolate → ADP + Phosphate + 5-10-Methenyltetrahydrofolate | cytosol | 6.3.3.2 | pit:PIN17_A1311 | -